Organism: Homo sapiens
Category: Metabolic

Summary
A triglyceride (TG, triacylglycerol, TAG, or triacylglyceride) is an ester derived from glycerol and three fatty acids. Triglycerides are the main constituents of body fat in humans and other animals, as well as vegetable fat. They are also present in the blood to enable the bidirectional transference of adipose fat and blood glucose from the liver, and are a major component of human skin oils. (Wikipedia) De novo biosynthesis of triglycerides is also known as the phosphatidic acid pathway, and it is mainly associated with the liver and adipose tissue. All membrane-localized enzymes are coloured dark green in the image. First, dihydroxyacetone phosphate (or glycerone phosphate) from glycolysis is used by the cytosolic enzyme glycerol-3-phosphate dehydrogenase [NAD(+)] to synthesize sn-glycerol 3-phosphate. Second, the mitochondrial outer membrane enzyme glycerol-3-phosphate acyltransferase esterifies an acyl-group to the sn-1 position of sn-glycerol 3-phosphate to form 1-acyl-sn-glycerol 3-phosphate (lysophosphatidic acid or LPA). The next three steps are localized to the endoplasmic reticulum membrane. The enzyme 1-acyl-sn-glycerol-3-phosphate acyltransferase converts LPA into phosphatidic acid (1,2-diacyl-sn-glycerol 3-phosphate) by esterifying an acyl-group to the sn-2 position of the glycerol backbone. Next, magnesium-dependent phosphatidate phosphatase catalyzes the conversion of phosphatidic acid into diacylglycerol. Last, the enzyme diacylglycerol O-acyltransferase synthesizes triacylglycerol from diacylglycerol and a fatty acyl-CoA.

Steps
1. NADH + Dihydroxyacetone phosphate + Hydrogen Ion => NAD + Glycerol 3-phosphate; enzyme: Glycerol-3-phosphate dehydrogenase [NAD(+)], cytoplasmic (GPD1)
2. Oleoyl-CoA + Glycerol 3-phosphate => Coenzyme A + LPA(18:1(9Z)/0:0); enzyme: Glycerol-3-phosphate acyltransferase 1, mitochondrial (GPAM)
3. LPA(18:1(9Z)/0:0) + Stearidonoyl-CoA => Coenzyme A + PA(18:1(9Z)/18:4(6Z,9Z,12Z,15Z)); enzyme: 1-acyl-sn-glycerol-3-phosphate acyltransferase alpha (AGPAT1)
4. Water + PA(18:1(9Z)/18:4(6Z,9Z,12Z,15Z)) => DG(18:1(9Z)/18:4(6Z,9Z,12Z,15Z)/0:0) + Phosphate; enzyme: Phosphatidate phosphatase LPIN1 (LPIN1)
5. DG(18:1(9Z)/18:4(6Z,9Z,12Z,15Z)/0:0) + Arachidonyl-CoA => Coenzyme A + TG(18:1(9Z)/18:4(6Z,9Z,12Z,15Z)/20:4(5Z,8Z,11Z,14Z)); enzyme: Diacylglycerol O-acyltransferase 1 (DGAT1)

Linked pathways
Glycolysis via Dihydroxyacetone phosphate

Proteins
Glycerol-3-phosphate acyltransferase 1, mitochondrial (GPAM, Q9HCL2); Glycerol-3-phosphate dehydrogenase [NAD(+)], cytoplasmic (GPD1, P21695); 1-acyl-sn-glycerol-3-phosphate acyltransferase alpha (AGPAT1, Q99943); Diacylglycerol O-acyltransferase 1 (DGAT1, O75907); Phosphatidate phosphatase LPIN1 (LPIN1, Q14693)

Metabolites
Arachidonyl-CoA; Coenzyme A; DG(18:1(9Z)/18:4(6Z,9Z,12Z,15Z)/0:0); Dihydroxyacetone phosphate; Glycerol 3-phosphate; Hydrogen Ion; LPA(18:1(9Z)/0:0); NAD; NADH; Oleoyl-CoA; PA(18:1(9Z)/18:4(6Z,9Z,12Z,15Z)); Phosphate; Stearidonoyl-CoA; TG(18:1(9Z)/18:4(6Z,9Z,12Z,15Z)/20:4(5Z,8Z,11Z,14Z)); Water

References
PMID 18238778, PMID 21873652, PMID 16214399, PMID 8944226, PMID 24549054, PMID 7772607, PMID 14702039, PMID 17974005

Pathway: De Novo Triacylglycerol Biosynthesis TG(18:1(9Z)/18:4(6Z,9Z,12Z,15Z)/20:4(5Z,8Z,11Z,14Z)) (SMP0022488, PW023363)